A KEGG organism pathway
Organism: Acetobacter pasteurianus IFO 3283-22 (Prokaryotes > Bacteria > Alphaproteobacteria > Acetobacter)
Derived from the reference map by orthology, which does not show that the pathway is active here.

Genes
- APA22_19020: D-alanine--D-alanine ligase [K01921; EC 6.3.2.4]
- APA22_24990: alanine racemase [K01775; EC 5.1.1.1]
- APA22_18950: UDP-N-acetylmuramoyl-tripeptide--D-alanyl-D-alanine ligase [K01929; EC 6.3.2.10]
- APA22_18960: phospho-N-acetylmuramoyl-pentapeptide-transferase [K01000; EC 2.7.8.13]
- APA22_18990: N-acetylglucosaminyl transferase [K02563; EC 2.4.1.227]

This pathway is Vancomycin resistance - Acetobacter pasteurianus IFO 3283-22.
KEGG pathway apq01502
Class: Human Diseases > Drug resistance: antimicrobial
